A KEGG organism pathway
Organism: Paenibacillus sp. Y412MC10 (Prokaryotes > Bacteria > Bacilli > Paenibacillus)
Projected from a reference pathway through KEGG orthologs, so not all of it need apply to this organism.

Reactions:
  L-Tyrosine => L-Tyrosyl-tRNA(Tyr). ATP + L-Tyrosine + tRNA(Tyr) <=> AMP + Diphosphate + L-Tyrosyl-tRNA(Tyr) (R02918, EC 6.1.1.1). Catalysed by tyrosyl-tRNA synthetase: GYMC10_4777.
  L-Alanine => L-Alanyl-tRNA. ATP + L-Alanine + tRNA(Ala) <=> AMP + Diphosphate + L-Alanyl-tRNA (R03038, EC 6.1.1.7). Catalysed by alanyl-tRNA synthetase: GYMC10_1594, GYMC10_4517.
  L-Arginine => L-Arginyl-tRNA(Arg). ATP + L-Arginine + tRNA(Arg) <=> AMP + Diphosphate + L-Arginyl-tRNA(Arg) (R03646, EC 6.1.1.19). Catalysed by arginyl-tRNA synthetase: GYMC10_0121, GYMC10_1501.
  L-Asparagine => L-Asparaginyl-tRNA(Asn). ATP + L-Asparagine + tRNA(Asn) <=> AMP + Diphosphate + L-Asparaginyl-tRNA(Asn) (R03648, EC 6.1.1.22). Catalysed by asparaginyl-tRNA synthetase: GYMC10_2250.
  L-Asparaginyl-tRNA(Asn) => L-Aspartyl-tRNA(Asn). L-Asparaginyl-tRNA(Asn) + L-Glutamate + Orthophosphate + ADP <=> L-Aspartyl-tRNA(Asn) + L-Glutamine + ATP + H2O (R04212, EC 6.3.5.6). Catalysed by aspartyl-tRNA(Asn)/glutamyl-tRNA(Gln) amidotransferase subunit A: GYMC10_5523; aspartyl-tRNA(Asn)/glutamyl-tRNA(Gln) amidotransferase subunit B: GYMC10_5522; aspartyl-tRNA(Asn)/glutamyl-tRNA(Gln) amidotransferase subunit C: GYMC10_5524.
  L-Cysteine => L-Cysteinyl-tRNA(Cys). ATP + L-Cysteine + tRNA(Cys) <=> AMP + Diphosphate + L-Cysteinyl-tRNA(Cys) (R03650, EC 6.1.1.16). Catalysed by cysteinyl-tRNA synthetase: GYMC10_5770.
  L-Glutamate => L-Glutamyl-tRNA(Gln). ATP + L-Glutamate + tRNA(Gln) <=> AMP + Diphosphate + L-Glutamyl-tRNA(Gln) (R03651, EC 6.1.1.24). Catalysed by nondiscriminating glutamyl-tRNA synthetase: GYMC10_5772.
  L-Glutamine => Glutaminyl-tRNA. ATP + L-Glutamine + tRNA(Gln) <=> AMP + Diphosphate + Glutaminyl-tRNA (R03652, EC 6.1.1.18). Catalysed by glutaminyl-tRNA synthetase: GYMC10_2556, GYMC10_5941.
  Glutaminyl-tRNA => L-Glutamyl-tRNA(Gln). Glutaminyl-tRNA + L-Glutamate + Orthophosphate + ADP <=> L-Glutamyl-tRNA(Gln) + L-Glutamine + ATP + H2O (R03905, EC 6.3.5.7). Catalysed by aspartyl-tRNA(Asn)/glutamyl-tRNA(Gln) amidotransferase subunit A: GYMC10_5523; aspartyl-tRNA(Asn)/glutamyl-tRNA(Gln) amidotransferase subunit B: GYMC10_5522; aspartyl-tRNA(Asn)/glutamyl-tRNA(Gln) amidotransferase subunit C: GYMC10_5524.
  Glycine => Glycyl-tRNA(Gly). ATP + Glycine + tRNA(Gly) <=> AMP + Diphosphate + Glycyl-tRNA(Gly) (R03654, EC 6.1.1.14). Catalysed by glycyl-tRNA synthetase alpha chain: GYMC10_1770; glycyl-tRNA synthetase beta chain: GYMC10_1771.
  L-Histidine => L-Histidyl-tRNA(His). ATP + L-Histidine + tRNA(His) <=> AMP + Diphosphate + L-Histidyl-tRNA(His) (R03655, EC 6.1.1.21). Catalysed by histidyl-tRNA synthetase: GYMC10_1579, GYMC10_3637.
  L-Isoleucine => L-Isoleucyl-tRNA(Ile). ATP + L-Isoleucine + tRNA(Ile) <=> AMP + Diphosphate + L-Isoleucyl-tRNA(Ile) (R03656, EC 6.1.1.5). Catalysed by isoleucyl-tRNA synthetase: GYMC10_1833.
  L-Leucine => L-Leucyl-tRNA. ATP + L-Leucine + tRNA(Leu) <=> AMP + Diphosphate + L-Leucyl-tRNA (R03657, EC 6.1.1.4). Catalysed by leucyl-tRNA synthetase: GYMC10_1721.
  L-Lysine => L-Lysyl-tRNA. ATP + L-Lysine + tRNA(Lys) <=> AMP + Diphosphate + L-Lysyl-tRNA (R03658, EC 6.1.1.6). Catalysed by lysyl-tRNA synthetase, class II: GYMC10_0073.
  L-Methionine => L-Methionyl-tRNA. ATP + L-Methionine + tRNA(Met) <=> AMP + Diphosphate + L-Methionyl-tRNA (R03659, EC 6.1.1.10). Catalysed by methionyl-tRNA synthetase: GYMC10_0233, GYMC10_2075.
  L-Methionyl-tRNA + 10-Formyltetrahydrofolate <=> Tetrahydrofolate + N-Formylmethionyl-tRNA (R03940, EC 2.1.2.9). Catalysed by methionyl-tRNA formyltransferase: GYMC10_1951.
  L-Phenylalanine => L-Phenylalanyl-tRNA(Phe). ATP + L-Phenylalanine + tRNA(Phe) <=> AMP + Diphosphate + L-Phenylalanyl-tRNA(Phe) (R03660, EC 6.1.1.20). Catalysed by phenylalanyl-tRNA synthetase alpha chain: GYMC10_5129; phenylalanyl-tRNA synthetase beta chain: GYMC10_5128.
  L-Proline => L-Prolyl-tRNA(Pro). ATP + L-Proline + tRNA(Pro) <=> AMP + Diphosphate + L-Prolyl-tRNA(Pro) (R03661, EC 6.1.1.15). Catalysed by prolyl-tRNA synthetase: GYMC10_1485, GYMC10_4149.
  L-Serine => L-Seryl-tRNA(Ser). ATP + L-Serine + tRNA(Ser) <=> AMP + Diphosphate + L-Seryl-tRNA(Ser) (R03662, EC 6.1.1.11). Catalysed by seryl-tRNA synthetase: GYMC10_0078, GYMC10_6084.
  L-Threonine => L-Threonyl-tRNA(Thr). ATP + L-Threonine + tRNA(Thr) <=> AMP + Diphosphate + L-Threonyl-tRNA(Thr) (R03663, EC 6.1.1.3). Catalysed by threonyl-tRNA synthetase: GYMC10_2633, GYMC10_5099.
  L-Tryptophan => L-Tryptophanyl-tRNA(Trp). ATP + L-Tryptophan + tRNA(Trp) <=> AMP + Diphosphate + L-Tryptophanyl-tRNA(Trp) (R03664, EC 6.1.1.2). Catalysed by tryptophanyl-tRNA synthetase: GYMC10_5483, GYMC10_6145.
  L-Valine => L-Valyl-tRNA(Val). ATP + L-Valine + tRNA(Val) <=> AMP + Diphosphate + L-Valyl-tRNA(Val) (R03665, EC 6.1.1.9). Catalysed by valyl-tRNA synthetase: GYMC10_1525.
  L-Aspartate => L-Aspartyl-tRNA(Asp). tRNA(Asp) + L-Aspartate + ATP <=> L-Aspartyl-tRNA(Asp) + Diphosphate + AMP (R05577, EC 6.1.1.12). Catalysed by aspartyl-tRNA synthetase: GYMC10_1580.
  L-Glutamate => L-Glutamyl-tRNA(Glu). tRNA(Glu) + L-Glutamate + ATP <=> L-Glutamyl-tRNA(Glu) + Diphosphate + AMP (R05578, EC 6.1.1.17, 6.1.1.24). Catalysed by glutamyl-tRNA synthetase: GYMC10_4051; nondiscriminating glutamyl-tRNA synthetase: GYMC10_5772.
  L-Serine => L-Seryl-tRNA(Sec). ATP + L-Serine + tRNA(Sec) <=> AMP + Diphosphate + L-Seryl-tRNA(Sec) (R08218, EC 6.1.1.11). Catalysed by seryl-tRNA synthetase: GYMC10_0078, GYMC10_6084.
  L-Seryl-tRNA(Sec) => L-Selenocysteinyl-tRNA(Sec). L-Seryl-tRNA(Sec) + Selenophosphoric acid <=> L-Selenocysteinyl-tRNA(Sec) + Orthophosphate (R08219, EC 2.9.1.1). Catalysed by L-seryl-tRNA(Ser) seleniumtransferase: GYMC10_5787.

Other genes on the map:
  GYMC10_R0012: tRNA-Ala [K14218]
  GYMC10_R0053: tRNA-Ala [K14218]
  GYMC10_R0093: tRNA-Ala [K14218]
  GYMC10_R0099: tRNA-Ala [K14218]
  GYMC10_R0022: tRNA-Arg [K14219]
  GYMC10_R0028: tRNA-Arg [K14219]
  GYMC10_R0029: tRNA-Arg [K14219]
  GYMC10_R0041: tRNA-Arg [K14219]
  GYMC10_R0063: tRNA-Arg [K14219]
  GYMC10_R0082: tRNA-Arg [K14219]
  GYMC10_R0033: tRNA-Asn [K14220]
  GYMC10_R0061: tRNA-Asn [K14220]
  GYMC10_R0077: tRNA-Asn [K14220]
  GYMC10_R0090: tRNA-Asn [K14220]
  GYMC10_R0018: tRNA-Asp [K14221]
  GYMC10_R0038: tRNA-Asp [K14221]
  GYMC10_R0072: tRNA-Asp [K14221]
  GYMC10_R0064: tRNA-Cys [K14222]
  GYMC10_R0066: tRNA-Gln [K14223]
  GYMC10_R0086: tRNA-Gln [K14223]
  GYMC10_R0035: tRNA-Glu [K14224]
  GYMC10_R0059: tRNA-Glu [K14224]
  GYMC10_R0075: tRNA-Glu [K14224]
  GYMC10_R0088: tRNA-Glu [K14224]
  GYMC10_R0040: tRNA-Gly [K14225]
  GYMC10_R0054: tRNA-Gly [K14225]
  GYMC10_R0065: tRNA-Gly [K14225]
  GYMC10_R0080: tRNA-Gly [K14225]
  GYMC10_R0083: tRNA-Gly [K14225]
  GYMC10_R0049: tRNA-His [K14226]
  GYMC10_R0067: tRNA-His [K14226]
  GYMC10_R0011: tRNA-Ile [K14227]
  GYMC10_R0094: tRNA-Ile [K14227]
  GYMC10_R0042: tRNA-Leu [K14228]
  GYMC10_R0047: tRNA-Leu [K14228]
  GYMC10_R0050: tRNA-Leu [K14228]
  GYMC10_R0052: tRNA-Leu [K14228]
  GYMC10_R0056: tRNA-Leu [K14228]
  GYMC10_R0057: tRNA-Leu [K14228]
  GYMC10_R0062: tRNA-Leu [K14228]
  GYMC10_R0084: tRNA-Leu [K14228]
  GYMC10_R0021: tRNA-Lys [K14229]
  GYMC10_R0039: tRNA-Lys [K14229]
  GYMC10_R0058: tRNA-Lys [K14229]
  GYMC10_R0085: tRNA-Lys [K14229]
  GYMC10_R0015: tRNA-Met [K14230]
  GYMC10_R0037: tRNA-Met [K14230]
  GYMC10_R0045: tRNA-Met [K14230]
  GYMC10_R0046: tRNA-Met [K14230]
  GYMC10_R0073: tRNA-Met [K14230]
  GYMC10_R0019: tRNA-Phe [K14231]
  GYMC10_R0071: tRNA-Phe [K14231]
  GYMC10_R0043: tRNA-Pro [K14232]
  GYMC10_R0055: tRNA-Pro [K14232]
  GYMC10_R0081: tRNA-Pro [K14232]
  GYMC10_R0007: tRNA-Ser [K14233]
  GYMC10_R0014: tRNA-Ser [K14233]
  GYMC10_R0034: tRNA-Ser [K14233]
  GYMC10_R0060: tRNA-Ser [K14233]
  GYMC10_R0076: tRNA-Ser [K14233]
  GYMC10_R0101: tRNA-Ser [K14233]
  GYMC10_R0017: tRNA-Thr [K14234]
  GYMC10_R0024: tRNA-Thr [K14234]
  GYMC10_R0070: tRNA-Thr [K14234]
  GYMC10_R0089: tRNA-Thr [K14234]
  GYMC10_R0068: tRNA-Trp [K14235]
  GYMC10_R0020: tRNA-Tyr [K14236]
  GYMC10_R0069: tRNA-Tyr [K14236]
  GYMC10_R0016: tRNA-Val [K14237]
  GYMC10_R0036: tRNA-Val [K14237]
  GYMC10_R0048: tRNA-Val [K14237]
  GYMC10_R0074: tRNA-Val [K14237]
  GYMC10_R0087: tRNA-Val [K14237]

This pathway is Aminoacyl-tRNA biosynthesis - Paenibacillus sp. Y412MC10.
KEGG pathway gym00970
Class: Genetic Information Processing > Translation
